PlantCoreMetabolism v1.3.0 (cropsinsilico/tissue-specific-FBA-models): glycolysisIV(plantcytosol)
Organism: Zea mays
18 reactions and 121 genes.

- 3-Phosphoglycerate <-> 2-PG in the plastid. 3PGAREARR-RXN:Phosphoglycerate mutase (EC 5.4.2.1), encoded by Zm00001d018021 or Zm00001d037501 or Zm00001d039777 or Zm00001d036858 or Zm00001d043086 or Zm00001d023880 or Zm00001d012518 or Zm00001d029025 or Zm00001d041697.
- 2-PG <-> H2O + PHOSPHO-ENOL-PYRUVATE in the plastid. 2PGADEHYDRAT-RXN:Phosphopyruvate hydratase (EC 4.2.1.11), encoded by Zm00001d041588 or Zm00001d036086 or Zm00001d028556 or Zm00001d037152 or Zm00001d014104 or Zm00001d004765 or Zm00001d005345 or Zm00001d020309 or Zm00001d047843 or Zm00001d045431 or Zm00001d000452 or Zm00001d028554 or Zm00001d030373 or Zm00001d005674.
- 0.9 H+ + PHOSPHO-ENOL-PYRUVATE + 0.8 ADP + 0.2 aADP -> Pyruvate + 0.1 aATP + 0.9 ATP in the plastid. PEPDEPHOS-RXN:Pyruvate kinase (EC 2.7.1.40), encoded by Zm00001d049049 or Zm00001d026619 or Zm00001d030020 or Zm00001d043986 or Zm00001d047054 or Zm00001d052494 or Zm00001d023379 or Zm00001d001831 or Zm00001d040446 or Zm00001d028983 or Zm00001d034443 or Zm00001d018961 or Zm00001d033405.
- 0.1 H+ + 3-Phosphoglycerate + 0.1 aATP + 0.9 ATP <-> 1,3-Bisphospho-D-glycerate + 0.2 aADP + 0.8 ADP in the plastid. PHOSGLYPHOS-RXN:Phosphoglycerate kinase (EC 2.7.2.3), encoded by Zm00001d032867 or Zm00001d010672 or Zm00001d015376 or Zm00001d038579 or Zm00001d043194.
- Pi + Glyceraldehyde3-phosphate + NAD <-> H+ + 1,3-Bisphospho-D-glycerate + NADH in the plastid. GAPOXNPHOSPHN-RXN:Glyceraldehyde 3-phosphate dehydrogenase (phosphorylating) (EC 1.2.1.12), encoded by Zm00001d025593 or Zm00001d021798 or Zm00001d015383 or Zm00001d015885 or Zm00001d009524 or Zm00001d016297 or Zm00001d006862 or Zm00001d027488 or Zm00001d024575 or Zm00001d053798 or Zm00001d025607 or Zm00001d035156 or Zm00001d019945 or Zm00001d025599 or Zm00001d017121 or Zm00001d049641 or Zm00001d003429 or Zm00001d051001.
- 0.9 ATP + 0.1 aATP + FRUCTOSE-6P -> 0.8 ADP + FRUCTOSE-16-DIPHOSPHATE + 0.9 H+ + 0.2 aADP in the plastid. 6PFRUCTPHOS-RXN:NIL (EC 2.7.1.11), encoded by Zm00001d008406 or Zm00001d008816 or Zm00001d049731 or Zm00001d020866 or Zm00001d033002 or Zm00001d032172 or Zm00001d027799 or Zm00001d036206 or Zm00001d043563 or Zm00001d037910 or Zm00001d040183 or Zm00001d028635 or Zm00001d025659 or Zm00001d047033 or Zm00001d005756 or Zm00001d045326 or Zm00001d038775 or Zm00001d039499 or Zm00001d010375.
- FRUCTOSE-16-DIPHOSPHATE <-> Glyceraldehyde3-phosphate + DIHYDROXY-ACETONE-PHOSPHATE in the plastid. F16ALDOLASE-RXN:Fructose-bisphosphate aldolase (EC 4.1.2.13), encoded by Zm00001d028270 or Zm00001d028395 or Zm00001d040084 or Zm00001d053015 or Zm00001d037333 or Zm00001d003968 or Zm00001d042453 or Zm00001d051622 or Zm00001d046553 or Zm00001d008491 or Zm00001d012103 or Zm00001d023559.
- Glyceraldehyde3-phosphate <-> DIHYDROXY-ACETONE-PHOSPHATE in the plastid. TRIOSEPISOMERIZATION-RXN:Triosephosphate isomerase (EC 5.3.1.1), encoded by Zm00001d033237 or Zm00001d030216 or Zm00001d009835 or Zm00001d040375 or Zm00001d006221 or Zm00001d024005 or Zm00001d029307 or Zm00001d012407 or Zm00001d039865 or Zm00001d008619 or Zm00001d021310.
- 0.35 aPPI + 0.65 PPi + FRUCTOSE-6P <-> 0.7 Pi + FRUCTOSE-16-DIPHOSPHATE + 0.3 aPi + 1.05 H+ in the cytoplasm. 2.7.1.90-RXN:Diphosphate--fructose-6-phosphate 1-phosphotransferase, encoded by Zm00001d017830 or Zm00001d037278 or Zm00001d032792 or Zm00001d015529 or Zm00001d051629 or Zm00001d043564 or Zm00001d045919 or Zm00001d035883 or Zm00001d037466 or Zm00001d044754 or Zm00001d020006 or Zm00001d036537 or Zm00001d032386 or Zm00001d004479 or Zm00001d003638 or Zm00001d021503 or Zm00001d003637 or Zm00001d008809.
- FRUCTOSE-16-DIPHOSPHATE <-> DIHYDROXY-ACETONE-PHOSPHATE + Glyceraldehyde3-phosphate in the cytoplasm. F16ALDOLASE-RXN:Fructose-bisphosphate aldolase (EC 4.1.2.13), encoded by Zm00001d028270 or Zm00001d028395 or Zm00001d040084 or Zm00001d053015 or Zm00001d037333 or Zm00001d003968 or Zm00001d042453 or Zm00001d051622 or Zm00001d046553 or Zm00001d008491 or Zm00001d012103 or Zm00001d023559.
- Glyceraldehyde3-phosphate <-> DIHYDROXY-ACETONE-PHOSPHATE in the cytoplasm. TRIOSEPISOMERIZATION-RXN:Triosephosphate isomerase (EC 5.3.1.1), encoded by Zm00001d033237 or Zm00001d030216 or Zm00001d009835 or Zm00001d040375 or Zm00001d006221 or Zm00001d024005 or Zm00001d029307 or Zm00001d012407 or Zm00001d039865 or Zm00001d008619 or Zm00001d021310.
- 0.3 aPi + NAD + Glyceraldehyde3-phosphate + 0.7 Pi <-> 1.3 H+ + 1,3-Bisphospho-D-glycerate + NADH in the cytoplasm. GAPOXNPHOSPHN-RXN:Glyceraldehyde 3-phosphate dehydrogenase (phosphorylating) (EC 1.2.1.12), encoded by Zm00001d025593 or Zm00001d021798 or Zm00001d015383 or Zm00001d015885 or Zm00001d009524 or Zm00001d016297 or Zm00001d006862 or Zm00001d027488 or Zm00001d024575 or Zm00001d053798 or Zm00001d025607 or Zm00001d035156 or Zm00001d019945 or Zm00001d025599 or Zm00001d017121 or Zm00001d049641 or Zm00001d003429 or Zm00001d051001.
- 0.15 H+ + 0.35 aATP + 0.65 ATP + 3-Phosphoglycerate <-> 0.5 aADP + 1,3-Bisphospho-D-glycerate + 0.5 ADP in the cytoplasm. PHOSGLYPHOS-RXN:Phosphoglycerate kinase (EC 2.7.2.3), encoded by Zm00001d032867 or Zm00001d010672 or Zm00001d015376 or Zm00001d038579 or Zm00001d043194.
- 0.85 H+ + 0.5 ADP + 0.5 aADP + PHOSPHO-ENOL-PYRUVATE -> 0.65 ATP + 0.35 aATP + Pyruvate in the cytoplasm. PEPDEPHOS-RXN:Pyruvate kinase (EC 2.7.1.40), encoded by Zm00001d049049 or Zm00001d026619 or Zm00001d030020 or Zm00001d043986 or Zm00001d047054 or Zm00001d052494 or Zm00001d023379 or Zm00001d001831 or Zm00001d040446 or Zm00001d028983 or Zm00001d034443 or Zm00001d018961 or Zm00001d033405.
- 0.35 aATP + 0.65 ATP + FRUCTOSE-6P -> 0.85 H+ + 0.5 aADP + FRUCTOSE-16-DIPHOSPHATE + 0.5 ADP in the cytoplasm. 6PFRUCTPHOS-RXN:NIL (EC 2.7.1.11), encoded by Zm00001d008406 or Zm00001d008816 or Zm00001d049731 or Zm00001d020866 or Zm00001d033002 or Zm00001d032172 or Zm00001d027799 or Zm00001d036206 or Zm00001d043563 or Zm00001d037910 or Zm00001d040183 or Zm00001d028635 or Zm00001d025659 or Zm00001d047033 or Zm00001d005756 or Zm00001d045326 or Zm00001d038775 or Zm00001d039499 or Zm00001d010375.
- H2O + NADP + Glyceraldehyde3-phosphate -> NADPH + 3-Phosphoglycerate + 2 H+ in the cytoplasm. 1.2.1.9-RXN:Glyceraldehyde-3-phosphate dehydrogenase (NADP+), encoded by Zm00001d035510 or Zm00001d050428.
- 3-Phosphoglycerate <-> 2-PG in the cytoplasm. 3PGAREARR-RXN:Phosphoglycerate mutase (EC 5.4.2.1), encoded by Zm00001d018021 or Zm00001d037501 or Zm00001d039777 or Zm00001d036858 or Zm00001d043086 or Zm00001d023880 or Zm00001d012518 or Zm00001d029025 or Zm00001d041697.
- 2-PG <-> H2O + PHOSPHO-ENOL-PYRUVATE in the cytoplasm. 2PGADEHYDRAT-RXN:Phosphopyruvate hydratase (EC 4.2.1.11), encoded by Zm00001d041588 or Zm00001d036086 or Zm00001d028556 or Zm00001d037152 or Zm00001d014104 or Zm00001d004765 or Zm00001d005345 or Zm00001d020309 or Zm00001d047843 or Zm00001d045431 or Zm00001d000452 or Zm00001d028554 or Zm00001d030373 or Zm00001d005674.